EMBL GEMs Merdibacter massiliensis Marseille P3254: Alanine and Aspartate Metabolism
Organism: Merdibacter massiliensis Marseille P3254
7 reactions and 10 genes.
The model file names no subsystems; reactions are grouped by the subsystem or pathway that their identifiers have in BiGG, VMH, KEGG or MetaCyc, so a group may be only a fragment of its pathway.

reaction | equation | compartment | EC | gene rule | PMID
Alanine racemase | L-Alanine <=> D-Alanine | cytosol | 5.1.1.1 | WP_075878146.1 | -
L-alanine transaminase | 2-Oxoglutarate + L-Alanine <=> L-Glutamate + Pyruvate | cytosol | 2.6.1.2 | WP_075876767.1 | -
Aspartate transaminase | 2-Oxoglutarate + L-Aspartate <=> L-Glutamate + Oxaloacetate | cytosol | 2.6.1.1 | WP_075876604.1 or WP_075877345.1 or WP_075877555.1 | -
L-asparaginase | L-Asparagine + H2O => L-Aspartate + Ammonium | periplasm | 3.5.1.38 | WP_075877336.1 | -
L-asparaginase | L-Asparagine + H2O => L-Aspartate + Ammonium | cytosol | 3.5.1.38 | WP_075877336.1 or WP_075877539.1 | -
Asparagine synthase (glutamine-hydrolysing) | L-Aspartate + ATP + L-Glutamine + H2O => AMP + L-Asparagine + L-Glutamate + H+ + Diphosphate | cytosol | 6.3.5.4 | WP_075876973.1 or WP_075877829.1 | -
Asparagine synthetase | L-Aspartate + ATP + Ammonium => AMP + L-Asparagine + H+ + Diphosphate | cytosol | 6.3.1.1 | WP_075876930.1 or WP_075877336.1 | -